ecModel_batch (SysBioChalmers/EnzymeConstrained_humanModels): Acyl-CoA hydrolysis
Organism: Homo sapiens
242 reactions and 5 genes.

1. (arm)
   H2O + propanoyl-CoA => pmet_HMR_0154  (cytosol)
   Genes: ACOT7 or ACOT2 or ACOT9 or ACOT1

2. (No1)
   8.4175e-07 prot_O00154 [extracellular] + pmet_HMR_0154 [cytosol] => CoA [cytosol] + H+ [cytosol] + propanoate [cytosol]
   Genes: ACOT7

3. (No2)
   8.4175e-07 prot_P49753 [extracellular] + pmet_HMR_0154 [cytosol] => CoA [cytosol] + H+ [cytosol] + propanoate [cytosol]
   Genes: ACOT2

4. (No3)
   pmet_HMR_0154 [cytosol] + 1.5964e-07 prot_Q9Y305 [extracellular] => CoA [cytosol] + H+ [cytosol] + propanoate [cytosol]
   Genes: ACOT9

5. (No4)
   8.4175e-07 prot_Q86TX2 [extracellular] + pmet_HMR_0154 [cytosol] => CoA [cytosol] + H+ [cytosol] + propanoate [cytosol]
   Genes: ACOT1

6. (arm)
   H2O + lauroyl-CoA => pmet_HMR_0189  (cytosol)
   Genes: ACOT7 or ACOT2 or ACOT1

7. (No1)
   2.7421e-05 prot_O00154 [extracellular] + pmet_HMR_0189 [cytosol] => CoA [cytosol] + H+ [cytosol] + lauric acid [cytosol]
   Genes: ACOT7

8. (No2)
   2.7421e-05 prot_P49753 [extracellular] + pmet_HMR_0189 [cytosol] => CoA [cytosol] + H+ [cytosol] + lauric acid [cytosol]
   Genes: ACOT2

9. (No3)
   2.7421e-05 prot_Q86TX2 [extracellular] + pmet_HMR_0189 [cytosol] => CoA [cytosol] + H+ [cytosol] + lauric acid [cytosol]
   Genes: ACOT1

10. (arm)
   H2O + tridecanoyl-CoA => pmet_HMR_0193  (cytosol)
   Genes: ACOT7 or ACOT2 or ACOT1

11. (No1)
   8.4175e-07 prot_O00154 [extracellular] + pmet_HMR_0193 [cytosol] => CoA [cytosol] + H+ [cytosol] + tridecylic acid [cytosol]
   Genes: ACOT7

12. (No2)
   8.4175e-07 prot_P49753 [extracellular] + pmet_HMR_0193 [cytosol] => CoA [cytosol] + H+ [cytosol] + tridecylic acid [cytosol]
   Genes: ACOT2

13. (No3)
   8.4175e-07 prot_Q86TX2 [extracellular] + pmet_HMR_0193 [cytosol] => CoA [cytosol] + H+ [cytosol] + tridecylic acid [cytosol]
   Genes: ACOT1

14. (arm)
   H2O + myristoyl-CoA => pmet_HMR_0197  (cytosol)
   Genes: ACOT7 or ACOT2 or ACOT1

15. (No1)
   8.4175e-07 prot_O00154 [extracellular] + pmet_HMR_0197 [cytosol] => CoA [cytosol] + H+ [cytosol] + myristic acid [cytosol]
   Genes: ACOT7

16. (No2)
   8.4175e-07 prot_P49753 [extracellular] + pmet_HMR_0197 [cytosol] => CoA [cytosol] + H+ [cytosol] + myristic acid [cytosol]
   Genes: ACOT2

17. (No3)
   8.4175e-07 prot_Q86TX2 [extracellular] + pmet_HMR_0197 [cytosol] => CoA [cytosol] + H+ [cytosol] + myristic acid [cytosol]
   Genes: ACOT1

18. (arm)
   (9E)-tetradecenoyl-CoA + H2O => pmet_HMR_0201  (cytosol)
   Genes: ACOT7 or ACOT2 or ACOT1

19. (No1)
   8.4175e-07 prot_O00154 [extracellular] + pmet_HMR_0201 [cytosol] => (9E)-tetradecenoic acid [cytosol] + CoA [cytosol] + H+ [cytosol]
   Genes: ACOT7

20. (No2)
   8.4175e-07 prot_P49753 [extracellular] + pmet_HMR_0201 [cytosol] => (9E)-tetradecenoic acid [cytosol] + CoA [cytosol] + H+ [cytosol]
   Genes: ACOT2

21. (No3)
   8.4175e-07 prot_Q86TX2 [extracellular] + pmet_HMR_0201 [cytosol] => (9E)-tetradecenoic acid [cytosol] + CoA [cytosol] + H+ [cytosol]
   Genes: ACOT1

22. (arm)
   (7Z)-tetradecenoyl-CoA + H2O => pmet_HMR_0206  (cytosol)
   Genes: ACOT7 or ACOT2 or ACOT1

23. (No1)
   8.4175e-07 prot_O00154 [extracellular] + pmet_HMR_0206 [cytosol] => (7Z)-tetradecenoic acid [cytosol] + CoA [cytosol] + H+ [cytosol]
   Genes: ACOT7

24. (No2)
   8.4175e-07 prot_P49753 [extracellular] + pmet_HMR_0206 [cytosol] => (7Z)-tetradecenoic acid [cytosol] + CoA [cytosol] + H+ [cytosol]
   Genes: ACOT2

25. (No3)
   8.4175e-07 prot_Q86TX2 [extracellular] + pmet_HMR_0206 [cytosol] => (7Z)-tetradecenoic acid [cytosol] + CoA [cytosol] + H+ [cytosol]
   Genes: ACOT1

26. (arm)
   5-tetradecenoyl-CoA + H2O => pmet_HMR_0210  (cytosol)
   Genes: ACOT7 or ACOT2 or ACOT1

27. (No1)
   8.4175e-07 prot_O00154 [extracellular] + pmet_HMR_0210 [cytosol] => CoA [cytosol] + H+ [cytosol] + physeteric acid [cytosol]
   Genes: ACOT7

28. (No2)
   8.4175e-07 prot_P49753 [extracellular] + pmet_HMR_0210 [cytosol] => CoA [cytosol] + H+ [cytosol] + physeteric acid [cytosol]
   Genes: ACOT2

29. (No3)
   8.4175e-07 prot_Q86TX2 [extracellular] + pmet_HMR_0210 [cytosol] => CoA [cytosol] + H+ [cytosol] + physeteric acid [cytosol]
   Genes: ACOT1

30. (arm)
   H2O + pentadecanoyl-CoA => pmet_HMR_0214  (cytosol)
   Genes: ACOT7 or ACOT2 or ACOT1

31. (No1)
   8.4175e-07 prot_O00154 [extracellular] + pmet_HMR_0214 [cytosol] => CoA [cytosol] + H+ [cytosol] + pentadecylic acid [cytosol]
   Genes: ACOT7

32. (No2)
   8.4175e-07 prot_P49753 [extracellular] + pmet_HMR_0214 [cytosol] => CoA [cytosol] + H+ [cytosol] + pentadecylic acid [cytosol]
   Genes: ACOT2

33. (No3)
   8.4175e-07 prot_Q86TX2 [extracellular] + pmet_HMR_0214 [cytosol] => CoA [cytosol] + H+ [cytosol] + pentadecylic acid [cytosol]
   Genes: ACOT1

34. (arm)
   H2O + palmitoyl-CoA => pmet_HMR_0223  (cytosol)
   Genes: ACOT7 or ACOT2 or ACOT1

35. (No1)
   0.0075075 prot_O00154 [extracellular] + pmet_HMR_0223 [cytosol] => CoA [cytosol] + H+ [cytosol] + palmitate [cytosol]
   Genes: ACOT7

36. (No2)
   0.0075075 prot_P49753 [extracellular] + pmet_HMR_0223 [cytosol] => CoA [cytosol] + H+ [cytosol] + palmitate [cytosol]
   Genes: ACOT2

37. (No3)
   0.0075075 prot_Q86TX2 [extracellular] + pmet_HMR_0223 [cytosol] => CoA [cytosol] + H+ [cytosol] + palmitate [cytosol]
   Genes: ACOT1

38. (arm)
   H2O + palmitoleoyl-CoA => pmet_HMR_0230  (cytosol)
   Genes: ACOT7 or ACOT2 or ACOT1

39. (No1)
   8.4175e-07 prot_O00154 [extracellular] + pmet_HMR_0230 [cytosol] => CoA [cytosol] + H+ [cytosol] + palmitolate [cytosol]
   Genes: ACOT7

40. (No2)
   8.4175e-07 prot_P49753 [extracellular] + pmet_HMR_0230 [cytosol] => CoA [cytosol] + H+ [cytosol] + palmitolate [cytosol]
   Genes: ACOT2

41. (No3)
   8.4175e-07 prot_Q86TX2 [extracellular] + pmet_HMR_0230 [cytosol] => CoA [cytosol] + H+ [cytosol] + palmitolate [cytosol]
   Genes: ACOT1

42. (arm)
   7-hexadecenoyl-CoA + H2O => pmet_HMR_0234  (cytosol)
   Genes: ACOT7 or ACOT2 or ACOT1

43. (No1)
   8.4175e-07 prot_O00154 [extracellular] + pmet_HMR_0234 [cytosol] => 7-palmitoleic acid [cytosol] + CoA [cytosol] + H+ [cytosol]
   Genes: ACOT7

44. (No2)
   8.4175e-07 prot_P49753 [extracellular] + pmet_HMR_0234 [cytosol] => 7-palmitoleic acid [cytosol] + CoA [cytosol] + H+ [cytosol]
   Genes: ACOT2

45. (No3)
   8.4175e-07 prot_Q86TX2 [extracellular] + pmet_HMR_0234 [cytosol] => 7-palmitoleic acid [cytosol] + CoA [cytosol] + H+ [cytosol]
   Genes: ACOT1

46. (arm)
   H2O + heptadecanoyl-CoA => pmet_HMR_0238  (cytosol)
   Genes: ACOT7 or ACOT2 or ACOT1

47. (No1)
   8.4175e-07 prot_O00154 [extracellular] + pmet_HMR_0238 [cytosol] => CoA [cytosol] + H+ [cytosol] + margaric acid [cytosol]
   Genes: ACOT7

48. (No2)
   8.4175e-07 prot_P49753 [extracellular] + pmet_HMR_0238 [cytosol] => CoA [cytosol] + H+ [cytosol] + margaric acid [cytosol]
   Genes: ACOT2

49. (No3)
   8.4175e-07 prot_Q86TX2 [extracellular] + pmet_HMR_0238 [cytosol] => CoA [cytosol] + H+ [cytosol] + margaric acid [cytosol]
   Genes: ACOT1

50. (arm)
   (10Z)-heptadecenoyl-CoA + H2O => pmet_HMR_0242  (cytosol)
   Genes: ACOT7 or ACOT2 or ACOT1

51. (No1)
   8.4175e-07 prot_O00154 [extracellular] + pmet_HMR_0242 [cytosol] => (10Z)-heptadecenoic acid [cytosol] + CoA [cytosol] + H+ [cytosol]
   Genes: ACOT7

52. (No2)
   8.4175e-07 prot_P49753 [extracellular] + pmet_HMR_0242 [cytosol] => (10Z)-heptadecenoic acid [cytosol] + CoA [cytosol] + H+ [cytosol]
   Genes: ACOT2

53. (No3)
   8.4175e-07 prot_Q86TX2 [extracellular] + pmet_HMR_0242 [cytosol] => (10Z)-heptadecenoic acid [cytosol] + CoA [cytosol] + H+ [cytosol]
   Genes: ACOT1

54. (arm)
   9-heptadecenoyl-CoA + H2O => pmet_HMR_0246  (cytosol)
   Genes: ACOT7 or ACOT2 or ACOT1

55. (No1)
   8.4175e-07 prot_O00154 [extracellular] + pmet_HMR_0246 [cytosol] => 9-heptadecylenic acid [cytosol] + CoA [cytosol] + H+ [cytosol]
   Genes: ACOT7

56. (No2)
   8.4175e-07 prot_P49753 [extracellular] + pmet_HMR_0246 [cytosol] => 9-heptadecylenic acid [cytosol] + CoA [cytosol] + H+ [cytosol]
   Genes: ACOT2

57. (No3)
   8.4175e-07 prot_Q86TX2 [extracellular] + pmet_HMR_0246 [cytosol] => 9-heptadecylenic acid [cytosol] + CoA [cytosol] + H+ [cytosol]
   Genes: ACOT1

58. (arm)
   H2O + stearoyl-CoA => pmet_HMR_0250  (cytosol)
   Genes: ACOT7 or ACOT2 or ACOT1

59. (No1)
   0.01462 prot_O00154 [extracellular] + pmet_HMR_0250 [cytosol] => CoA [cytosol] + H+ [cytosol] + stearate [cytosol]
   Genes: ACOT7

60. (No2)
   0.01462 prot_P49753 [extracellular] + pmet_HMR_0250 [cytosol] => CoA [cytosol] + H+ [cytosol] + stearate [cytosol]
   Genes: ACOT2

61. (No3)
   0.01462 prot_Q86TX2 [extracellular] + pmet_HMR_0250 [cytosol] => CoA [cytosol] + H+ [cytosol] + stearate [cytosol]
   Genes: ACOT1

62. (arm)
   (13Z)-octadecenoyl-CoA + H2O => pmet_HMR_0256  (cytosol)
   Genes: ACOT7 or ACOT2 or ACOT1

63. (No1)
   8.4175e-07 prot_O00154 [extracellular] + pmet_HMR_0256 [cytosol] => (13Z)-octadecenoic acid [cytosol] + CoA [cytosol] + H+ [cytosol]
   Genes: ACOT7

64. (No2)
   8.4175e-07 prot_P49753 [extracellular] + pmet_HMR_0256 [cytosol] => (13Z)-octadecenoic acid [cytosol] + CoA [cytosol] + H+ [cytosol]
   Genes: ACOT2

65. (No3)
   8.4175e-07 prot_Q86TX2 [extracellular] + pmet_HMR_0256 [cytosol] => (13Z)-octadecenoic acid [cytosol] + CoA [cytosol] + H+ [cytosol]
   Genes: ACOT1

66. (arm)
   cis-vaccenoyl-CoA + H2O => pmet_HMR_0260  (cytosol)
   Genes: ACOT7 or ACOT2 or ACOT1

67. (No1)
   8.4175e-07 prot_O00154 [extracellular] + pmet_HMR_0260 [cytosol] => cis-vaccenic acid [cytosol] + CoA [cytosol] + H+ [cytosol]
   Genes: ACOT7

68. (No2)
   8.4175e-07 prot_P49753 [extracellular] + pmet_HMR_0260 [cytosol] => cis-vaccenic acid [cytosol] + CoA [cytosol] + H+ [cytosol]
   Genes: ACOT2

69. (No3)
   8.4175e-07 prot_Q86TX2 [extracellular] + pmet_HMR_0260 [cytosol] => cis-vaccenic acid [cytosol] + CoA [cytosol] + H+ [cytosol]
   Genes: ACOT1

70. (arm)
   H2O + oleoyl-CoA => pmet_HMR_0264  (cytosol)
   Genes: ACOT7 or ACOT2 or ACOT1

71. (No1)
   8.4175e-07 prot_O00154 [extracellular] + pmet_HMR_0264 [cytosol] => CoA [cytosol] + H+ [cytosol] + oleate [cytosol]
   Genes: ACOT7

72. (No2)
   8.4175e-07 prot_P49753 [extracellular] + pmet_HMR_0264 [cytosol] => CoA [cytosol] + H+ [cytosol] + oleate [cytosol]
   Genes: ACOT2

73. (No3)
   8.4175e-07 prot_Q86TX2 [extracellular] + pmet_HMR_0264 [cytosol] => CoA [cytosol] + H+ [cytosol] + oleate [cytosol]
   Genes: ACOT1

74. (arm)
   (9E)-octadecenoyl-CoA + H2O => pmet_HMR_0268  (cytosol)
   Genes: ACOT7 or ACOT2 or ACOT1

75. (No1)
   8.4175e-07 prot_O00154 [extracellular] + pmet_HMR_0268 [cytosol] => CoA [cytosol] + elaidate [cytosol] + H+ [cytosol]
   Genes: ACOT7

76. (No2)
   8.4175e-07 prot_P49753 [extracellular] + pmet_HMR_0268 [cytosol] => CoA [cytosol] + elaidate [cytosol] + H+ [cytosol]
   Genes: ACOT2

77. (No3)
   8.4175e-07 prot_Q86TX2 [extracellular] + pmet_HMR_0268 [cytosol] => CoA [cytosol] + elaidate [cytosol] + H+ [cytosol]
   Genes: ACOT1

78. (arm)
   (7Z)-octadecenoyl-CoA + H2O => pmet_HMR_0272  (cytosol)
   Genes: ACOT7 or ACOT2 or ACOT1

79. (No1)
   8.4175e-07 prot_O00154 [extracellular] + pmet_HMR_0272 [cytosol] => (7Z)-octadecenoic acid [cytosol] + CoA [cytosol] + H+ [cytosol]
   Genes: ACOT7

80. (No2)
   8.4175e-07 prot_P49753 [extracellular] + pmet_HMR_0272 [cytosol] => (7Z)-octadecenoic acid [cytosol] + CoA [cytosol] + H+ [cytosol]
   Genes: ACOT2

81. (No3)
   8.4175e-07 prot_Q86TX2 [extracellular] + pmet_HMR_0272 [cytosol] => (7Z)-octadecenoic acid [cytosol] + CoA [cytosol] + H+ [cytosol]
   Genes: ACOT1

82. (arm)
   (6Z,9Z)-octadecadienoyl-CoA + H2O => pmet_HMR_0276  (cytosol)
   Genes: ACOT7 or ACOT2 or ACOT1

83. (No1)
   8.4175e-07 prot_O00154 [extracellular] + pmet_HMR_0276 [cytosol] => (6Z,9Z)-octadecadienoic acid [cytosol] + CoA [cytosol] + H+ [cytosol]
   Genes: ACOT7

84. (No2)
   8.4175e-07 prot_P49753 [extracellular] + pmet_HMR_0276 [cytosol] => (6Z,9Z)-octadecadienoic acid [cytosol] + CoA [cytosol] + H+ [cytosol]
   Genes: ACOT2

85. (No3)
   8.4175e-07 prot_Q86TX2 [extracellular] + pmet_HMR_0276 [cytosol] => (6Z,9Z)-octadecadienoic acid [cytosol] + CoA [cytosol] + H+ [cytosol]
   Genes: ACOT1

86. (arm)
   H2O + nonadecanoyl-CoA => pmet_HMR_0280  (cytosol)
   Genes: ACOT7 or ACOT2 or ACOT1

87. (No1)
   8.4175e-07 prot_O00154 [extracellular] + pmet_HMR_0280 [cytosol] => CoA [cytosol] + H+ [cytosol] + nonadecylic acid [cytosol]
   Genes: ACOT7

88. (No2)
   8.4175e-07 prot_P49753 [extracellular] + pmet_HMR_0280 [cytosol] => CoA [cytosol] + H+ [cytosol] + nonadecylic acid [cytosol]
   Genes: ACOT2

89. (No3)
   8.4175e-07 prot_Q86TX2 [extracellular] + pmet_HMR_0280 [cytosol] => CoA [cytosol] + H+ [cytosol] + nonadecylic acid [cytosol]
   Genes: ACOT1

90. (arm)
   eicosanoyl-CoA + H2O => pmet_HMR_0284  (cytosol)
   Genes: ACOT7 or ACOT2 or ACOT1

91. (No1)
   8.4175e-07 prot_O00154 [extracellular] + pmet_HMR_0284 [cytosol] => CoA [cytosol] + eicosanoate [cytosol] + H+ [cytosol]
   Genes: ACOT7

92. (No2)
   8.4175e-07 prot_P49753 [extracellular] + pmet_HMR_0284 [cytosol] => CoA [cytosol] + eicosanoate [cytosol] + H+ [cytosol]
   Genes: ACOT2

93. (No3)
   8.4175e-07 prot_Q86TX2 [extracellular] + pmet_HMR_0284 [cytosol] => CoA [cytosol] + eicosanoate [cytosol] + H+ [cytosol]
   Genes: ACOT1

94. (arm)
   (13Z)-eicosenoyl-CoA + H2O => pmet_HMR_0290  (cytosol)
   Genes: ACOT7 or ACOT2 or ACOT1

95. (No1)
   8.4175e-07 prot_O00154 [extracellular] + pmet_HMR_0290 [cytosol] => (13Z)-eicosenoic acid [cytosol] + CoA [cytosol] + H+ [cytosol]
   Genes: ACOT7

96. (No2)
   8.4175e-07 prot_P49753 [extracellular] + pmet_HMR_0290 [cytosol] => (13Z)-eicosenoic acid [cytosol] + CoA [cytosol] + H+ [cytosol]
   Genes: ACOT2

97. (No3)
   8.4175e-07 prot_Q86TX2 [extracellular] + pmet_HMR_0290 [cytosol] => (13Z)-eicosenoic acid [cytosol] + CoA [cytosol] + H+ [cytosol]
   Genes: ACOT1

98. (arm)
   (11Z)-eicosenoyl-CoA + H2O => pmet_HMR_0294  (cytosol)
   Genes: ACOT7 or ACOT2 or ACOT1

99. (No1)
   8.4175e-07 prot_O00154 [extracellular] + pmet_HMR_0294 [cytosol] => cis-gondoic acid [cytosol] + CoA [cytosol]
   Genes: ACOT7

100. (No2)
   8.4175e-07 prot_P49753 [extracellular] + pmet_HMR_0294 [cytosol] => cis-gondoic acid [cytosol] + CoA [cytosol]
   Genes: ACOT2

101. (No3)
   8.4175e-07 prot_Q86TX2 [extracellular] + pmet_HMR_0294 [cytosol] => cis-gondoic acid [cytosol] + CoA [cytosol]
   Genes: ACOT1

102. (arm)
   9-eicosenoyl-CoA + H2O => pmet_HMR_0298  (cytosol)
   Genes: ACOT7 or ACOT2 or ACOT1

103. (No1)
   8.4175e-07 prot_O00154 [extracellular] + pmet_HMR_0298 [cytosol] => 9-eicosenoic acid [cytosol] + CoA [cytosol] + H+ [cytosol]
   Genes: ACOT7

104. (No2)
   8.4175e-07 prot_P49753 [extracellular] + pmet_HMR_0298 [cytosol] => 9-eicosenoic acid [cytosol] + CoA [cytosol] + H+ [cytosol]
   Genes: ACOT2

105. (No3)
   8.4175e-07 prot_Q86TX2 [extracellular] + pmet_HMR_0298 [cytosol] => 9-eicosenoic acid [cytosol] + CoA [cytosol] + H+ [cytosol]
   Genes: ACOT1

106. (arm)
   (8Z,11Z)-eicosadienoyl-CoA + H2O => pmet_HMR_0302  (cytosol)
   Genes: ACOT7 or ACOT2 or ACOT1

107. (No1)
   8.4175e-07 prot_O00154 [extracellular] + pmet_HMR_0302 [cytosol] => 8,11-eicosadienoic acid [cytosol] + CoA [cytosol] + H+ [cytosol]
   Genes: ACOT7

108. (No2)
   8.4175e-07 prot_P49753 [extracellular] + pmet_HMR_0302 [cytosol] => 8,11-eicosadienoic acid [cytosol] + CoA [cytosol] + H+ [cytosol]
   Genes: ACOT2

109. (No3)
   8.4175e-07 prot_Q86TX2 [extracellular] + pmet_HMR_0302 [cytosol] => 8,11-eicosadienoic acid [cytosol] + CoA [cytosol] + H+ [cytosol]
   Genes: ACOT1

110. (arm)
   (5Z,8Z,11Z)-eicosatrienoyl-CoA + H2O => pmet_HMR_0306  (cytosol)
   Genes: ACOT7 or ACOT2 or ACOT1

111. (No1)
   8.4175e-07 prot_O00154 [extracellular] + pmet_HMR_0306 [cytosol] => CoA [cytosol] + mead acid [cytosol]
   Genes: ACOT7

112. (No2)
   8.4175e-07 prot_P49753 [extracellular] + pmet_HMR_0306 [cytosol] => CoA [cytosol] + mead acid [cytosol]
   Genes: ACOT2

113. (No3)
   8.4175e-07 prot_Q86TX2 [extracellular] + pmet_HMR_0306 [cytosol] => CoA [cytosol] + mead acid [cytosol]
   Genes: ACOT1

114. (arm)
   H2O + heneicosanoyl-CoA => pmet_HMR_0310  (cytosol)
   Genes: ACOT7 or ACOT2 or ACOT1

115. (No1)
   8.4175e-07 prot_O00154 [extracellular] + pmet_HMR_0310 [cytosol] => CoA [cytosol] + H+ [cytosol] + henicosanoic acid [cytosol]
   Genes: ACOT7

116. (No2)
   8.4175e-07 prot_P49753 [extracellular] + pmet_HMR_0310 [cytosol] => CoA [cytosol] + H+ [cytosol] + henicosanoic acid [cytosol]
   Genes: ACOT2

117. (No3)
   8.4175e-07 prot_Q86TX2 [extracellular] + pmet_HMR_0310 [cytosol] => CoA [cytosol] + H+ [cytosol] + henicosanoic acid [cytosol]
   Genes: ACOT1

118. (arm)
   docosanoyl-CoA + H2O => pmet_HMR_0314  (cytosol)
   Genes: ACOT7 or ACOT2 or ACOT1

119. (No1)
   8.4175e-07 prot_O00154 [extracellular] + pmet_HMR_0314 [cytosol] => behenic acid [cytosol] + CoA [cytosol] + H+ [cytosol]
   Genes: ACOT7

120. (No2)
   8.4175e-07 prot_P49753 [extracellular] + pmet_HMR_0314 [cytosol] => behenic acid [cytosol] + CoA [cytosol] + H+ [cytosol]
   Genes: ACOT2

121. (No3)
   8.4175e-07 prot_Q86TX2 [extracellular] + pmet_HMR_0314 [cytosol] => behenic acid [cytosol] + CoA [cytosol] + H+ [cytosol]
   Genes: ACOT1

122. (arm)
   (13Z)-docosenoyl-CoA + H2O => pmet_HMR_0320  (cytosol)
   Genes: ACOT7 or ACOT2 or ACOT1

123. (No1)
   8.4175e-07 prot_O00154 [extracellular] + pmet_HMR_0320 [cytosol] => cis-erucic acid [cytosol] + CoA [cytosol] + H+ [cytosol]
   Genes: ACOT7

124. (No2)
   8.4175e-07 prot_P49753 [extracellular] + pmet_HMR_0320 [cytosol] => cis-erucic acid [cytosol] + CoA [cytosol] + H+ [cytosol]
   Genes: ACOT2

125. (No3)
   8.4175e-07 prot_Q86TX2 [extracellular] + pmet_HMR_0320 [cytosol] => cis-erucic acid [cytosol] + CoA [cytosol] + H+ [cytosol]
   Genes: ACOT1

126. (arm)
   (11Z)-docosenoyl-CoA + H2O => pmet_HMR_0324  (cytosol)
   Genes: ACOT7 or ACOT2 or ACOT1

127. (No1)
   8.4175e-07 prot_O00154 [extracellular] + pmet_HMR_0324 [cytosol] => cis-cetoleic acid [cytosol] + CoA [cytosol] + H+ [cytosol]
   Genes: ACOT7

128. (No2)
   8.4175e-07 prot_P49753 [extracellular] + pmet_HMR_0324 [cytosol] => cis-cetoleic acid [cytosol] + CoA [cytosol] + H+ [cytosol]
   Genes: ACOT2

129. (No3)
   8.4175e-07 prot_Q86TX2 [extracellular] + pmet_HMR_0324 [cytosol] => cis-cetoleic acid [cytosol] + CoA [cytosol] + H+ [cytosol]
   Genes: ACOT1

130. (arm)
   H2O + tricosanoyl-CoA => pmet_HMR_0328  (cytosol)
   Genes: ACOT7 or ACOT2 or ACOT1

131. (No1)
   8.4175e-07 prot_O00154 [extracellular] + pmet_HMR_0328 [cytosol] => CoA [cytosol] + H+ [cytosol] + tricosanoic acid [cytosol]
   Genes: ACOT7

132. (No2)
   8.4175e-07 prot_P49753 [extracellular] + pmet_HMR_0328 [cytosol] => CoA [cytosol] + H+ [cytosol] + tricosanoic acid [cytosol]
   Genes: ACOT2

133. (No3)
   8.4175e-07 prot_Q86TX2 [extracellular] + pmet_HMR_0328 [cytosol] => CoA [cytosol] + H+ [cytosol] + tricosanoic acid [cytosol]
   Genes: ACOT1

134. (arm)
   H2O + tetracosanoyl-CoA => pmet_HMR_0332  (cytosol)
   Genes: ACOT7 or ACOT2 or ACOT1

135. (No1)
   8.4175e-07 prot_O00154 [extracellular] + pmet_HMR_0332 [cytosol] => CoA [cytosol] + H+ [cytosol] + lignocerate [cytosol]
   Genes: ACOT7

136. (No2)
   8.4175e-07 prot_P49753 [extracellular] + pmet_HMR_0332 [cytosol] => CoA [cytosol] + H+ [cytosol] + lignocerate [cytosol]
   Genes: ACOT2

137. (No3)
   8.4175e-07 prot_Q86TX2 [extracellular] + pmet_HMR_0332 [cytosol] => CoA [cytosol] + H+ [cytosol] + lignocerate [cytosol]
   Genes: ACOT1

138. (arm)
   (15Z)-tetracosenoyl-CoA + H2O => pmet_HMR_0338  (cytosol)
   Genes: ACOT7 or ACOT2 or ACOT1

139. (No1)
   8.4175e-07 prot_O00154 [extracellular] + pmet_HMR_0338 [cytosol] => CoA [cytosol] + H+ [cytosol] + nervonic acid [cytosol]
   Genes: ACOT7

140. (No2)
   8.4175e-07 prot_P49753 [extracellular] + pmet_HMR_0338 [cytosol] => CoA [cytosol] + H+ [cytosol] + nervonic acid [cytosol]
   Genes: ACOT2

141. (No3)
   8.4175e-07 prot_Q86TX2 [extracellular] + pmet_HMR_0338 [cytosol] => CoA [cytosol] + H+ [cytosol] + nervonic acid [cytosol]
   Genes: ACOT1

142. (arm)
   H2O + hexacosanoyl-CoA => pmet_HMR_0342  (cytosol)
   Genes: ACOT7 or ACOT2 or ACOT1

143. (No1)
   8.4175e-07 prot_O00154 [extracellular] + pmet_HMR_0342 [cytosol] => cerotic acid [cytosol] + CoA [cytosol] + H+ [cytosol]
   Genes: ACOT7

144. (No2)
   8.4175e-07 prot_P49753 [extracellular] + pmet_HMR_0342 [cytosol] => cerotic acid [cytosol] + CoA [cytosol] + H+ [cytosol]
   Genes: ACOT2

145. (No3)
   8.4175e-07 prot_Q86TX2 [extracellular] + pmet_HMR_0342 [cytosol] => cerotic acid [cytosol] + CoA [cytosol] + H+ [cytosol]
   Genes: ACOT1

146. (arm)
   H2O + hexacosenoyl-CoA => pmet_HMR_0346  (cytosol)
   Genes: ACOT7 or ACOT2 or ACOT1

147. (No1)
   8.4175e-07 prot_O00154 [extracellular] + pmet_HMR_0346 [cytosol] => CoA [cytosol] + H+ [cytosol] + ximenic acid [cytosol]
   Genes: ACOT7

148. (No2)
   8.4175e-07 prot_P49753 [extracellular] + pmet_HMR_0346 [cytosol] => CoA [cytosol] + H+ [cytosol] + ximenic acid [cytosol]
   Genes: ACOT2

149. (No3)
   8.4175e-07 prot_Q86TX2 [extracellular] + pmet_HMR_0346 [cytosol] => CoA [cytosol] + H+ [cytosol] + ximenic acid [cytosol]
   Genes: ACOT1

150. (arm)
   H2O + linolenoyl-CoA => pmet_HMR_0350  (cytosol)
   Genes: ACOT7 or ACOT2 or ACOT1

151. (No1)
   8.4175e-07 prot_O00154 [extracellular] + pmet_HMR_0350 [cytosol] => CoA [cytosol] + H+ [cytosol] + linolenate [cytosol]
   Genes: ACOT7

152. (No2)
   8.4175e-07 prot_P49753 [extracellular] + pmet_HMR_0350 [cytosol] => CoA [cytosol] + H+ [cytosol] + linolenate [cytosol]
   Genes: ACOT2

153. (No3)
   8.4175e-07 prot_Q86TX2 [extracellular] + pmet_HMR_0350 [cytosol] => CoA [cytosol] + H+ [cytosol] + linolenate [cytosol]
   Genes: ACOT1

154. (arm)
   (6Z,9Z,12Z,15Z)-octadecatetraenoyl-CoA + H2O => pmet_HMR_0354  (cytosol)
   Genes: ACOT7 or ACOT2 or ACOT1

155. (No1)
   8.4175e-07 prot_O00154 [extracellular] + pmet_HMR_0354 [cytosol] => CoA [cytosol] + H+ [cytosol] + stearidonic acid [cytosol]
   Genes: ACOT7

156. (No2)
   8.4175e-07 prot_P49753 [extracellular] + pmet_HMR_0354 [cytosol] => CoA [cytosol] + H+ [cytosol] + stearidonic acid [cytosol]
   Genes: ACOT2

157. (No3)
   8.4175e-07 prot_Q86TX2 [extracellular] + pmet_HMR_0354 [cytosol] => CoA [cytosol] + H+ [cytosol] + stearidonic acid [cytosol]
   Genes: ACOT1

158. (arm)
   (8Z,11Z,14Z,17Z)-eicosatetraenoyl-CoA + H2O => pmet_HMR_0358  (cytosol)
   Genes: ACOT7 or ACOT2 or ACOT1

159. (No1)
   8.4175e-07 prot_O00154 [extracellular] + pmet_HMR_0358 [cytosol] => CoA [cytosol] + H+ [cytosol] + omega-3-arachidonic acid [cytosol]
   Genes: ACOT7

160. (No2)
   8.4175e-07 prot_P49753 [extracellular] + pmet_HMR_0358 [cytosol] => CoA [cytosol] + H+ [cytosol] + omega-3-arachidonic acid [cytosol]
   Genes: ACOT2

161. (No3)
   8.4175e-07 prot_Q86TX2 [extracellular] + pmet_HMR_0358 [cytosol] => CoA [cytosol] + H+ [cytosol] + omega-3-arachidonic acid [cytosol]
   Genes: ACOT1

162. (arm)
   (5Z,8Z,11Z,14Z,17Z)-eicosapentaenoyl-CoA + H2O => pmet_HMR_0362  (cytosol)
   Genes: ACOT7 or ACOT2 or ACOT1

163. (No1)
   8.4175e-07 prot_O00154 [extracellular] + pmet_HMR_0362 [cytosol] => CoA [cytosol] + EPA [cytosol] + H+ [cytosol]
   Genes: ACOT7

164. (No2)
   8.4175e-07 prot_P49753 [extracellular] + pmet_HMR_0362 [cytosol] => CoA [cytosol] + EPA [cytosol] + H+ [cytosol]
   Genes: ACOT2

165. (No3)
   8.4175e-07 prot_Q86TX2 [extracellular] + pmet_HMR_0362 [cytosol] => CoA [cytosol] + EPA [cytosol] + H+ [cytosol]
   Genes: ACOT1

166. (arm)
   (7Z,10Z,13Z,16Z,19Z)-docosapentaenoyl-CoA + H2O => pmet_HMR_0366  (cytosol)
   Genes: ACOT7 or ACOT2 or ACOT1

167. (No1)
   8.4175e-07 prot_O00154 [extracellular] + pmet_HMR_0366 [cytosol] => CoA [cytosol] + DPA [cytosol] + H+ [cytosol]
   Genes: ACOT7

168. (No2)
   8.4175e-07 prot_P49753 [extracellular] + pmet_HMR_0366 [cytosol] => CoA [cytosol] + DPA [cytosol] + H+ [cytosol]
   Genes: ACOT2

169. (No3)
   8.4175e-07 prot_Q86TX2 [extracellular] + pmet_HMR_0366 [cytosol] => CoA [cytosol] + DPA [cytosol] + H+ [cytosol]
   Genes: ACOT1

170. (arm)
   (9Z,12Z,15Z,18Z,21Z)-tetracosapentaenoyl-CoA + H2O => pmet_HMR_0370  (cytosol)
   Genes: ACOT7 or ACOT2 or ACOT1

171. (No1)
   8.4175e-07 prot_O00154 [extracellular] + pmet_HMR_0370 [cytosol] => (9Z,12Z,15Z,18Z,21Z)-TPA [cytosol] + CoA [cytosol] + H+ [cytosol]
   Genes: ACOT7

172. (No2)
   8.4175e-07 prot_P49753 [extracellular] + pmet_HMR_0370 [cytosol] => (9Z,12Z,15Z,18Z,21Z)-TPA [cytosol] + CoA [cytosol] + H+ [cytosol]
   Genes: ACOT2

173. (No3)
   8.4175e-07 prot_Q86TX2 [extracellular] + pmet_HMR_0370 [cytosol] => (9Z,12Z,15Z,18Z,21Z)-TPA [cytosol] + CoA [cytosol] + H+ [cytosol]
   Genes: ACOT1

174. (arm)
   (6Z,9Z,12Z,15Z,18Z,21Z)-tetracosahexaenoyl-CoA + H2O => pmet_HMR_0374  (cytosol)
   Genes: ACOT7 or ACOT2 or ACOT1

175. (No1)
   8.4175e-07 prot_O00154 [extracellular] + pmet_HMR_0374 [cytosol] => (6Z,9Z,12Z,15Z,18Z,21Z)-THA [cytosol] + CoA [cytosol] + H+ [cytosol]
   Genes: ACOT7

176. (No2)
   8.4175e-07 prot_P49753 [extracellular] + pmet_HMR_0374 [cytosol] => (6Z,9Z,12Z,15Z,18Z,21Z)-THA [cytosol] + CoA [cytosol] + H+ [cytosol]
   Genes: ACOT2

177. (No3)
   8.4175e-07 prot_Q86TX2 [extracellular] + pmet_HMR_0374 [cytosol] => (6Z,9Z,12Z,15Z,18Z,21Z)-THA [cytosol] + CoA [cytosol] + H+ [cytosol]
   Genes: ACOT1

178. (arm)
   (4Z,7Z,10Z,13Z,16Z,19Z)-docosahexaenoyl-CoA + H2O => pmet_HMR_0378  (cytosol)
   Genes: ACOT7 or ACOT2 or ACOT1

179. (No1)
   8.4175e-07 prot_O00154 [extracellular] + pmet_HMR_0378 [cytosol] => CoA [cytosol] + DHA [cytosol] + H+ [cytosol]
   Genes: ACOT7

180. (No2)
   8.4175e-07 prot_P49753 [extracellular] + pmet_HMR_0378 [cytosol] => CoA [cytosol] + DHA [cytosol] + H+ [cytosol]
   Genes: ACOT2

181. (No3)
   8.4175e-07 prot_Q86TX2 [extracellular] + pmet_HMR_0378 [cytosol] => CoA [cytosol] + DHA [cytosol] + H+ [cytosol]
   Genes: ACOT1

182. (arm)
   (11Z,14Z,17Z)-eicosatrienoyl-CoA + H2O => pmet_HMR_0382  (cytosol)
   Genes: ACOT7 or ACOT2 or ACOT1

183. (No1)
   8.4175e-07 prot_O00154 [extracellular] + pmet_HMR_0382 [cytosol] => (11Z,14Z,17Z)-eicosatrienoic acid [cytosol] + CoA [cytosol] + H+ [cytosol]
   Genes: ACOT7

184. (No2)
   8.4175e-07 prot_P49753 [extracellular] + pmet_HMR_0382 [cytosol] => (11Z,14Z,17Z)-eicosatrienoic acid [cytosol] + CoA [cytosol] + H+ [cytosol]
   Genes: ACOT2

185. (No3)
   8.4175e-07 prot_Q86TX2 [extracellular] + pmet_HMR_0382 [cytosol] => (11Z,14Z,17Z)-eicosatrienoic acid [cytosol] + CoA [cytosol] + H+ [cytosol]
   Genes: ACOT1

186. (arm)
   13,16,19-docosatrienoyl-CoA + H2O => pmet_HMR_0386  (cytosol)
   Genes: ACOT7 or ACOT2 or ACOT1

187. (No1)
   8.4175e-07 prot_O00154 [extracellular] + pmet_HMR_0386 [cytosol] => 13,16,19-docosatrienoic acid [cytosol] + CoA [cytosol] + H+ [cytosol]
   Genes: ACOT7

188. (No2)
   8.4175e-07 prot_P49753 [extracellular] + pmet_HMR_0386 [cytosol] => 13,16,19-docosatrienoic acid [cytosol] + CoA [cytosol] + H+ [cytosol]
   Genes: ACOT2

189. (No3)
   8.4175e-07 prot_Q86TX2 [extracellular] + pmet_HMR_0386 [cytosol] => 13,16,19-docosatrienoic acid [cytosol] + CoA [cytosol] + H+ [cytosol]
   Genes: ACOT1

190. (arm)
   10,13,16,19-docosatetraenoyl-CoA + H2O => pmet_HMR_0390  (cytosol)
   Genes: ACOT7 or ACOT2 or ACOT1

191. (No1)
   8.4175e-07 prot_O00154 [extracellular] + pmet_HMR_0390 [cytosol] => 10,13,16,19-docosatetraenoic acid [cytosol] + CoA [cytosol] + H+ [cytosol]
   Genes: ACOT7

192. (No2)
   8.4175e-07 prot_P49753 [extracellular] + pmet_HMR_0390 [cytosol] => 10,13,16,19-docosatetraenoic acid [cytosol] + CoA [cytosol] + H+ [cytosol]
   Genes: ACOT2

193. (No3)
   8.4175e-07 prot_Q86TX2 [extracellular] + pmet_HMR_0390 [cytosol] => 10,13,16,19-docosatetraenoic acid [cytosol] + CoA [cytosol] + H+ [cytosol]
   Genes: ACOT1

194. (arm)
   12,15,18,21-tetracosatetraenoyl-CoA + H2O => pmet_HMR_0394  (cytosol)
   Genes: ACOT7 or ACOT2 or ACOT1

195. (No1)
   8.4175e-07 prot_O00154 [extracellular] + pmet_HMR_0394 [cytosol] => 12,15,18,21-tetracosatetraenoic acid [cytosol] + CoA [cytosol] + H+ [cytosol]
   Genes: ACOT7

196. (No2)
   8.4175e-07 prot_P49753 [extracellular] + pmet_HMR_0394 [cytosol] => 12,15,18,21-tetracosatetraenoic acid [cytosol] + CoA [cytosol] + H+ [cytosol]
   Genes: ACOT2

197. (No3)
   8.4175e-07 prot_Q86TX2 [extracellular] + pmet_HMR_0394 [cytosol] => 12,15,18,21-tetracosatetraenoic acid [cytosol] + CoA [cytosol] + H+ [cytosol]
   Genes: ACOT1

198. (arm)
   H2O + linoleoyl-CoA => pmet_HMR_0398  (cytosol)
   Genes: ACOT7 or ACOT2 or ACOT1

199. (No1)
   8.4175e-07 prot_O00154 [extracellular] + pmet_HMR_0398 [cytosol] => CoA [cytosol] + H+ [cytosol] + linoleate [cytosol]
   Genes: ACOT7

200. (No2)
   8.4175e-07 prot_P49753 [extracellular] + pmet_HMR_0398 [cytosol] => CoA [cytosol] + H+ [cytosol] + linoleate [cytosol]
   Genes: ACOT2

201. (No3)
   8.4175e-07 prot_Q86TX2 [extracellular] + pmet_HMR_0398 [cytosol] => CoA [cytosol] + H+ [cytosol] + linoleate [cytosol]
   Genes: ACOT1

202. (arm)
   gamma-linolenoyl-CoA + H2O => pmet_HMR_0402  (cytosol)
   Genes: ACOT7 or ACOT2 or ACOT1

203. (No1)
   8.4175e-07 prot_O00154 [extracellular] + pmet_HMR_0402 [cytosol] => CoA [cytosol] + gamma-linolenate [cytosol] + H+ [cytosol]
   Genes: ACOT7

204. (No2)
   8.4175e-07 prot_P49753 [extracellular] + pmet_HMR_0402 [cytosol] => CoA [cytosol] + gamma-linolenate [cytosol] + H+ [cytosol]
   Genes: ACOT2

205. (No3)
   8.4175e-07 prot_Q86TX2 [extracellular] + pmet_HMR_0402 [cytosol] => CoA [cytosol] + gamma-linolenate [cytosol] + H+ [cytosol]
   Genes: ACOT1

206. (arm)
   dihomo-gamma-linolenoyl-CoA + H2O => pmet_HMR_0406  (cytosol)
   Genes: ACOT7 or ACOT2 or ACOT1

207. (No1)
   8.4175e-07 prot_O00154 [extracellular] + pmet_HMR_0406 [cytosol] => CoA [cytosol] + dihomo-gamma-linolenate [cytosol] + H+ [cytosol]
   Genes: ACOT7

208. (No2)
   8.4175e-07 prot_P49753 [extracellular] + pmet_HMR_0406 [cytosol] => CoA [cytosol] + dihomo-gamma-linolenate [cytosol] + H+ [cytosol]
   Genes: ACOT2

209. (No3)
   8.4175e-07 prot_Q86TX2 [extracellular] + pmet_HMR_0406 [cytosol] => CoA [cytosol] + dihomo-gamma-linolenate [cytosol] + H+ [cytosol]
   Genes: ACOT1

210. (arm)
   arachidonyl-CoA + H2O => pmet_HMR_0410  (cytosol)
   Genes: ACOT7 or ACOT2 or ACOT1

211. (No1)
   8.4175e-07 prot_O00154 [extracellular] + pmet_HMR_0410 [cytosol] => arachidonate [cytosol] + CoA [cytosol] + H+ [cytosol]
   Genes: ACOT7

212. (No2)
   8.4175e-07 prot_P49753 [extracellular] + pmet_HMR_0410 [cytosol] => arachidonate [cytosol] + CoA [cytosol] + H+ [cytosol]
   Genes: ACOT2

213. (No3)
   8.4175e-07 prot_Q86TX2 [extracellular] + pmet_HMR_0410 [cytosol] => arachidonate [cytosol] + CoA [cytosol] + H+ [cytosol]
   Genes: ACOT1

214. (arm)
   (7Z,10Z,13Z,16Z)-docosatetraenoyl-CoA + H2O => pmet_HMR_0414  (cytosol)
   Genes: ACOT7 or ACOT2 or ACOT1

215. (No1)
   8.4175e-07 prot_O00154 [extracellular] + pmet_HMR_0414 [cytosol] => adrenic acid [cytosol] + CoA [cytosol] + H+ [cytosol]
   Genes: ACOT7

216. (No2)
   8.4175e-07 prot_P49753 [extracellular] + pmet_HMR_0414 [cytosol] => adrenic acid [cytosol] + CoA [cytosol] + H+ [cytosol]
   Genes: ACOT2

217. (No3)
   8.4175e-07 prot_Q86TX2 [extracellular] + pmet_HMR_0414 [cytosol] => adrenic acid [cytosol] + CoA [cytosol] + H+ [cytosol]
   Genes: ACOT1

218. (arm)
   (9Z,12Z,15Z,18Z)-tetracosatetraenoyl-CoA + H2O => pmet_HMR_0418  (cytosol)
   Genes: ACOT7 or ACOT2 or ACOT1

219. (No1)
   8.4175e-07 prot_O00154 [extracellular] + pmet_HMR_0418 [cytosol] => (9Z,12Z,15Z,18Z)-TTA [cytosol] + CoA [cytosol] + H+ [cytosol]
   Genes: ACOT7

220. (No2)
   8.4175e-07 prot_P49753 [extracellular] + pmet_HMR_0418 [cytosol] => (9Z,12Z,15Z,18Z)-TTA [cytosol] + CoA [cytosol] + H+ [cytosol]
   Genes: ACOT2

221. (No3)
   8.4175e-07 prot_Q86TX2 [extracellular] + pmet_HMR_0418 [cytosol] => (9Z,12Z,15Z,18Z)-TTA [cytosol] + CoA [cytosol] + H+ [cytosol]
   Genes: ACOT1

222. (arm)
   (6Z,9Z,12Z,15Z,18Z)-tetracosapentaenoyl-CoA + H2O => pmet_HMR_0422  (cytosol)
   Genes: ACOT7 or ACOT2 or ACOT1

223. (No1)
   8.4175e-07 prot_O00154 [extracellular] + pmet_HMR_0422 [cytosol] => (6Z,9Z,12Z,15Z,18Z)-TPA [cytosol] + CoA [cytosol] + H+ [cytosol]
   Genes: ACOT7

224. (No2)
   8.4175e-07 prot_P49753 [extracellular] + pmet_HMR_0422 [cytosol] => (6Z,9Z,12Z,15Z,18Z)-TPA [cytosol] + CoA [cytosol] + H+ [cytosol]
   Genes: ACOT2

225. (No3)
   8.4175e-07 prot_Q86TX2 [extracellular] + pmet_HMR_0422 [cytosol] => (6Z,9Z,12Z,15Z,18Z)-TPA [cytosol] + CoA [cytosol] + H+ [cytosol]
   Genes: ACOT1

226. (arm)
   (4Z,7Z,10Z,13Z,16Z)-docosapentaenoyl-CoA + H2O => pmet_HMR_0426  (cytosol)
   Genes: ACOT7 or ACOT2 or ACOT1

227. (No1)
   8.4175e-07 prot_O00154 [extracellular] + pmet_HMR_0426 [cytosol] => (4Z,7Z,10Z,13Z,16Z)-DPA [cytosol] + CoA [cytosol] + H+ [cytosol]
   Genes: ACOT7

228. (No2)
   8.4175e-07 prot_P49753 [extracellular] + pmet_HMR_0426 [cytosol] => (4Z,7Z,10Z,13Z,16Z)-DPA [cytosol] + CoA [cytosol] + H+ [cytosol]
   Genes: ACOT2

229. (No3)
   8.4175e-07 prot_Q86TX2 [extracellular] + pmet_HMR_0426 [cytosol] => (4Z,7Z,10Z,13Z,16Z)-DPA [cytosol] + CoA [cytosol] + H+ [cytosol]
   Genes: ACOT1

230. (arm)
   (11Z,14Z)-eicosadienoyl-CoA + H2O => pmet_HMR_0430  (cytosol)
   Genes: ACOT7 or ACOT2 or ACOT1

231. (No1)
   8.4175e-07 prot_O00154 [extracellular] + pmet_HMR_0430 [cytosol] => (11Z,14Z)-eicosadienoic acid [cytosol] + CoA [cytosol] + H+ [cytosol]
   Genes: ACOT7

232. (No2)
   8.4175e-07 prot_P49753 [extracellular] + pmet_HMR_0430 [cytosol] => (11Z,14Z)-eicosadienoic acid [cytosol] + CoA [cytosol] + H+ [cytosol]
   Genes: ACOT2

233. (No3)
   8.4175e-07 prot_Q86TX2 [extracellular] + pmet_HMR_0430 [cytosol] => (11Z,14Z)-eicosadienoic acid [cytosol] + CoA [cytosol] + H+ [cytosol]
   Genes: ACOT1

234. (arm)
   (13Z,16Z)-docosadienoyl-CoA + H2O => pmet_HMR_0434  (cytosol)
   Genes: ACOT7 or ACOT2 or ACOT1

235. (No1)
   8.4175e-07 prot_O00154 [extracellular] + pmet_HMR_0434 [cytosol] => (13Z,16Z)-docosadienoic acid [cytosol] + CoA [cytosol] + H+ [cytosol]
   Genes: ACOT7

236. (No2)
   8.4175e-07 prot_P49753 [extracellular] + pmet_HMR_0434 [cytosol] => (13Z,16Z)-docosadienoic acid [cytosol] + CoA [cytosol] + H+ [cytosol]
   Genes: ACOT2

237. (No3)
   8.4175e-07 prot_Q86TX2 [extracellular] + pmet_HMR_0434 [cytosol] => (13Z,16Z)-docosadienoic acid [cytosol] + CoA [cytosol] + H+ [cytosol]
   Genes: ACOT1

238. (arm)
   10,13,16-docosatrienoyl-CoA + H2O => pmet_HMR_0438  (cytosol)
   Genes: ACOT7 or ACOT2 or ACOT1

239. (No1)
   8.4175e-07 prot_O00154 [extracellular] + pmet_HMR_0438 [cytosol] => 10,13,16-docosatriynoic acid [cytosol] + CoA [cytosol] + H+ [cytosol]
   Genes: ACOT7

240. (No2)
   8.4175e-07 prot_P49753 [extracellular] + pmet_HMR_0438 [cytosol] => 10,13,16-docosatriynoic acid [cytosol] + CoA [cytosol] + H+ [cytosol]
   Genes: ACOT2

241. (No3)
   8.4175e-07 prot_Q86TX2 [extracellular] + pmet_HMR_0438 [cytosol] => 10,13,16-docosatriynoic acid [cytosol] + CoA [cytosol] + H+ [cytosol]
   Genes: ACOT1

242. (No1)
   acetyl-CoA [peroxisome] + H2O [peroxisome] + 0.005144 prot_O14734 [extracellular] => acetate [peroxisome] + CoA [peroxisome] + H+ [peroxisome]
   Genes: ACOT8

Genes: ACOT7, ACOT2, ACOT9, ACOT1, ACOT8